Citric acid cycle in Ruminococcaceae nov ERR2221149
Subsystem of AGORA2 Ruminococcaceae nov ERR2221149, a genome-scale metabolic model of Ruminococcaceae nov ERR2221149, version 2.01. It holds 7 reactions and 7 genes.

1. aconitase (half-reaction A, Citrate hydro-lyase), EC 4.2.1.3
   Citrate <-> cis-Aconitate + H2O  (cytosol)
   Genes: unknown gene and ERR2221149.contigs.RAST.CDS.1245

2. aconitase (half-reaction B, Isocitrate hydro-lyase), EC 4.2.1.3
   cis-Aconitate + H2O <-> Isocitrate  (cytosol)
   Genes: ERR2221149.contigs.RAST.CDS.1245 and unknown gene

3. fumarate reductase, EC 1.3.99.1
   2-Demethylmenaquinol 8 + Fumarate -> 2-Demethylmenaquinone 8 + Succinate  (cytosol)

4. fumarate reductase, EC 1.3.99.1
   Fumarate + Ubiquinol-8 -> Ubiquinone-8 + Succinate  (cytosol)

5. Fumarase, EC 4.2.1.2
   Fumarate + H2O <-> L-malate  (cytosol)
   Genes: ERR2221149.contigs.RAST.CDS.514 or ERR2221149.contigs.RAST.CDS.1124

6. Oxaloacetate synthase, reversible, EC 2.3.3.1, 2.3.3.3, 4.1.3.7
   Citrate + CoA + H+ <-> Acetyl-CoA + H2O + Oxaloacetate  (cytosol)
   Genes: ERR2221149.contigs.RAST.CDS.526

7. 2-oxoglutarate synthase (rev), EC 1.2.7.3
   CO2 + Reduced ferredoxin + Succinyl-CoA <-> 2-Oxoglutarate + CoA + Oxidized ferredoxin + H+  (cytosol)
   Genes: ERR2221149.contigs.RAST.CDS.499 or ERR2221149.contigs.RAST.CDS.501 or ERR2221149.contigs.RAST.CDS.500

Genes: ERR2221149.contigs.RAST.CDS.1245, ERR2221149.contigs.RAST.CDS.514, ERR2221149.contigs.RAST.CDS.1124, ERR2221149.contigs.RAST.CDS.526, ERR2221149.contigs.RAST.CDS.499, ERR2221149.contigs.RAST.CDS.501, ERR2221149.contigs.RAST.CDS.500